Citric acid cycle in Escherichia coli STEC H 1 8
Subsystem of AGORA2 Escherichia coli STEC H 1 8, a genome-scale metabolic model of Escherichia coli STEC H 1 8, version 2.01. It holds 25 reactions and 35 genes.

1. aconitase (half-reaction A, Citrate hydro-lyase), EC 4.2.1.3
   Citrate ⇌ cis-Aconitate + Water  (cytosol)
   Genes: ECSTECH18_RS01295 or (ECSTECH18_RS16330 and ECSTECH18_RS16330)
   MetaNetX MNXR443

2. aconitase (half-reaction B, Isocitrate hydro-lyase), EC 4.2.1.3
   cis-Aconitate + Water ⇌ Isocitrate  (cytosol)
   Genes: ECSTECH18_RS01295 or (ECSTECH18_RS16330 and ECSTECH18_RS16330)
   MetaNetX MNXR30609

3. isocitrate dehydrogenase NAD irreversible
   Isocitrate + Nicotinamide adenine dinucleotide → 2-Oxoglutarate + Carbon dioxide + Nicotinamide adenine dinucleotide - reduced  (cytosol)

4. 2-oxoglutarate dehydrogenase, EC 1.2.4.2
   2-Oxoglutarate + proton + Thiamine diphosphate → 3-Carboxy-1-hydroxypropyl-ThPP + Carbon dioxide  (cytosol)
   Genes: 754088.3.761_11.peg or 754088.3.762_12.peg or 754088.3.77_13.peg
   MetaNetX MNXR70375

5. 3-Carboxy-1-hydroxypropyl-ThPP:lipoamide, EC 1.2.4.2
   3-Carboxy-1-hydroxypropyl-ThPP + lipoamide ⇌ S-Succinyldihydrolipoamide + Thiamine diphosphate  (cytosol)
   Genes: 754088.3.761_11.peg or 754088.3.762_12.peg or 754088.3.77_13.peg
   MetaNetX MNXR79613

6. Isocitrate Dehydrogenase (NADP), EC 1.1.1.42
   Isocitrate + Nicotinamide adenine dinucleotide phosphate → 2-Oxoglutarate + Carbon dioxide + Nicotinamide adenine dinucleotide phosphate - reduced  (cytosol)
   Genes: 754088.3.1376_7.peg or 754088.3.1429_7.peg

7. Isocitrate lyase, EC 4.1.3.1
   Isocitrate → glyoxylate + Succinate  (cytosol)
   Genes: 754088.3.4825_41.peg
   MetaNetX MNXR31733

8. succinate dehydrogenase
   Flavin adenine dinucleotide oxidized + Succinate → Flavin adenine dinucleotide reduced + Fumarate  (cytosol)

9. fumarate reductase, EC 1.3.99.1
   Fumarate + Menaquinol 8 → Menaquinone 8 + Succinate  (cytosol)
   Genes: 754088.3.5090_26.peg or 754088.3.5091_24.peg or 754088.3.5093_22.peg
   MetaNetX MNXR26704

10. Malate dehydrogenase (menaquinone 8 as acceptor), EC 1.1.5.4
   L-malate + Menaquinone 8 → Menaquinol 8 + Oxaloacetate  (cytosol)
   Genes: 754088.3.2767_40.peg
   MetaNetX MNXR26688

11. Malate Dehydrogenase, EC 1.1.1.299, 1.1.1.37
   L-malate + Nicotinamide adenine dinucleotide ⇌ proton + Nicotinamide adenine dinucleotide - reduced + Oxaloacetate  (cytosol)
   Genes: 754088.3.3961_38.peg or 754088.3.878_38.peg
   Rhea 21435; KEGG R00342; MetaNetX MNXR101439

12. Oxaloacetate synthase, reversible, EC 2.3.3.1, 2.3.3.3, 4.1.3.7
   Citrate + Coenzyme A + proton ⇌ Acetyl-CoA + Water + Oxaloacetate  (cytosol)
   Genes: 754088.3.755.peg
   MetaNetX MNXR1298

13. phosphoenolpyruvate carboxykinase, EC 4.1.1.49
   ATP + Oxaloacetate → ADP + Carbon dioxide + Phosphoenolpyruvate  (cytosol)

14. succinate dehydrogenase (irreversible) (menaquinone8)
   Menaquinone 8 + Succinate → Fumarate + Menaquinol 8  (cytosol)
   Genes: 754088.3.757_29.peg or 754088.3.758_33.peg

15. fumarate reductase, EC 1.3.99.1
   2-Demethylmenaquinol 8 + Fumarate → 2-Demethylmenaquinone 8 + Succinate  (cytosol)
   Genes: 754088.3.5090_26.peg or 754088.3.5091_24.peg or 754088.3.5093_22.peg
   MetaNetX MNXR69006

16. succinate dehydrogenase (irreversible), EC 1.3.5.2
   Ubiquinone-8 + Succinate → Fumarate + Ubiquinol-8  (cytosol)
   Genes: 754088.3.757_29.peg or 754088.3.758_33.peg
   MetaNetX MNXR69008

17. fumarate reductase, EC 1.3.99.1
   Fumarate + Ubiquinol-8 → Ubiquinone-8 + Succinate  (cytosol)

18. succinyl-CoA synthetase (ADP-forming), EC 6.2.1.5
   ATP + Coenzyme A + Succinate ⇌ ADP + hydrogenphosphate + Succinyl-CoA  (cytosol)
   Genes: 754088.3.763_21.peg or 754088.3.764_20.peg
   MetaNetX MNXR4958

19. succinyl-CoA:enzyme N6-(dihydrolipoyl)lysine S-succinyltransferase, irreversible
   dihydrolipoamide + Succinyl-CoA → S-Succinyldihydrolipoamide + Coenzyme A  (cytosol)
   Genes: 754088.3.761_11.peg or 754088.3.762_12.peg or 754088.3.77_13.peg

20. Fumarase, EC 4.2.1.2
   Fumarate + Water ⇌ L-malate  (cytosol)
   Genes: 754088.3.1978_36.peg or 754088.3.1979_34.peg or 754088.3.5035_34.peg or 754088.3.5075_36.peg
   Rhea 12463; KEGG R01082; MetaNetX MNXR99705

21. (S)-Malate:FAD oxidoreductase, irreversible
   Flavin adenine dinucleotide oxidized + L-malate → Flavin adenine dinucleotide reduced + Oxaloacetate  (cytosol)
   Genes: ECSTECH18_RS17825

22. Malate dehydrogenase (ubiquinone 8 as acceptor), EC 1.1.5.4
   L-malate + Ubiquinone-8 → Oxaloacetate + Ubiquinol-8  (cytosol)
   Genes: 754088.3.2767_40.peg
   MetaNetX MNXR69427

23. malic enzyme (NAD), EC 1.1.1.38
   L-malate + Nicotinamide adenine dinucleotide → Carbon dioxide + Nicotinamide adenine dinucleotide - reduced + Pyruvate  (cytosol)
   Genes: ECSTECH18_RS05915
   MetaNetX MNXR3470

24. Citrate Lyase, EC 4.1.3.6
   Citrate → Acetate + Oxaloacetate  (cytosol)
   Genes: ECSTECH18_RS11775 or ECSTECH18_RS11770 or ECSTECH18_RS11780
   Rhea 10763; KEGG R00362; MetaNetX MNXR96731

25. succinate dehyrdogenase, EC 1.3.99.1
   Flavin adenine dinucleotide reduced + Ubiquinone-8 ⇌ Flavin adenine dinucleotide oxidized + Ubiquinol-8  (cytosol)
   Genes: ((ECSTECH18_RS04205 or ECSTECH18_RS00560 or ECSTECH18_RS03940) and (ECSTECH18_RS00565 or ECSTECH18_RS03935)) or ECSTECH18_RS00550 or ECSTECH18_RS00555
   MetaNetX MNXR84240